PROTEIN ASSEMBLY in an organism or community that the file does not name
Subsystem of Reduced_model_CF_ZeLa_P6_Bio148 (LewisLabUCSD/iCHO3K), a genome-scale metabolic model of an organism or community that the file does not name. It holds 9 reactions and 19 genes.

1. Apo-Ai Protein Assembly (HMR_5166)
   17 l-argininium(1+) + 16 l-aspartate(1-) + 801 atp c10h12n5o13p3 + 5 l-asparagine + 1068 h2o + 19 l-glutamine + 30 l-glutamate(1-) + 23 l-alanine + 10 l-proline + 4 l-methionine + 6 l-histidine + 16 l-serine + 11 glycine + 12 l-threonine + 41 l-leucine + 22 l-lysinium(1+) + 8 l-phenylalanine + 5 l-tryptophan + 7 l-tyrosine + 15 l-valine → 801 phosphate + 801 adp c10h12n5o10p2 + apoa1  (cytosol)
   Genes: Bmp1 or Apoa1

2. Acp Protein Assembly (r1097)
   3 l-alanine + 3 glycine + l-asparagine + 348 h2o + 13 l-aspartate(1-) + 9 l-glutamate(1-) + l-argininium(1+) + 5 l-proline + 348 atp c10h12n5o13p3 + 3 l-glutamine + 3 l-serine + l-threonine + l-cysteine + 5 l-methionine + 3 l-phenylalanine + 4 l-tyrosine + 8 l-isoleucine + 10 l-leucine + 7 l-lysinium(1+) + 6 l-valine + l-histidine → 261 adp c10h12n5o10p2 + 261 phosphate + 87 amp c10h12n5o7p + 87 diphosphate + mitoapo-acp  (mitochondrion)
   Genes: Ndufab1

3. T9 Protein Assembly (r1105)
   27 l-argininium(1+) + 45 l-aspartate(1-) + 2792 atp c10h12n5o13p3 + 34 l-asparagine + 2792 h2o + 17 l-glutamine + 42 l-glutamate(1-) + 61 l-alanine + 32 l-proline + 10 l-methionine + 19 l-histidine + 41 l-serine + 52 glycine + 30 l-threonine + 40 l-cysteine + 15 l-isoleucine + 65 l-leucine + 58 l-lysinium(1+) + 28 l-phenylalanine + 8 l-tryptophan + 26 l-tyrosine + 48 l-valine → 698 amp c10h12n5o7p + 698 diphosphate + 2094 phosphate + 2094 adp c10h12n5o10p2 + apotransferin  (cytosol)
   Genes: Tfrc

4. Glycogenin Protein Assembly (r1402)
   12 l-argininium(1+) + 26 l-aspartate(1-) + 1400 atp c10h12n5o13p3 + 12 l-asparagine + 1400 h2o + 14 l-glutamine + 15 l-glutamate(1-) + 22 l-alanine + 15 l-proline + 8 l-methionine + 9 l-histidine + 31 l-serine + 18 glycine + 25 l-threonine + 6 l-cysteine + 12 l-isoleucine + 39 l-leucine + 18 l-lysinium(1+) + 20 l-phenylalanine + 7 l-tryptophan + 13 l-tyrosine + 28 l-valine → 350 amp c10h12n5o7p + 350 diphosphate + 1050 phosphate + 1050 adp c10h12n5o10p2 + primed glycogenin (glycogenin-8[1,4-glc])  (cytosol)
   Genes: Gyg1

5. Igg hc (igg_hc)
   8 l-argininium(1+) [cytosol] + 17 l-aspartate(1-) [cytosol] + 452 atp c10h12n5o13p3 [cytosol] + 19 l-asparagine [cytosol] + 901 h2o [cytosol] + 18 l-glutamine [cytosol] + 20 l-glutamate(1-) [cytosol] + 24 l-alanine [cytosol] + 35 l-proline [cytosol] + 5 l-methionine [cytosol] + 10 l-histidine [cytosol] + 53 l-serine [cytosol] + 31 glycine [cytosol] + 38 l-threonine [cytosol] + 11 l-cysteine [cytosol] + 7 l-isoleucine [cytosol] + 32 l-leucine [cytosol] + 36 l-lysinium(1+) [cytosol] + 13 l-phenylalanine [cytosol] + 9 l-tryptophan [cytosol] + 22 l-tyrosine [cytosol] + 43 l-valine [cytosol] + 900 gtp c10h12n5o14p3 [cytosol] → 451 amp c10h12n5o7p [cytosol] + 901 H+ [cytosol] + 451 diphosphate [cytosol] + 901 phosphate [cytosol] + adp c10h12n5o10p2 [cytosol] + 900 gdp c10h12n5o11p2 [cytosol] + IgG Heavy Chain [endoplasmic reticulum]

6. Igg formation (igg_formation)
   0.161 (n-acetyl-d-glucosaminyl-(alpha-d-mannosyl)2-beta-d-mannosyl-diacetylchitobiosyl)-l-asparagine (protein) [Golgi apparatus] + 0.39 fnm2masn [Golgi apparatus] + 0.528 n4-{n-acetyl-beta-d-glucosaminyl-(1,2)-alpha-d-mannosyl-(1,3)-[n-acetyl-beta-d-glucosaminyl-(1,2)-alpha-d-mannosyl-(1,6)]-beta-d-mannosyl-(1,4)-n-acetyl-beta-d-glucosaminyl-(1,4)-[alpha-l-fucosyl-(1,6)]-n-acetyl-beta-d-glucosaminyl}asparagine [Golgi apparatus] + 0.115 {[galactosyl-(1,4)-n-acetyl-glucosaminyl-(1,2)-mannosyl-(1,3)-],[n-acetyl-glucosaminyl-(1,2)-mannosyl-(1,6)-]mannosyl-(1,4)-n-acetyl-glucosaminyl-(1,4)-[fucosyl-(1,6)]-n-acetyl-glucosaminyl}asparagine [Golgi apparatus] + 0.632 lfn2m2masn [Golgi apparatus] + 0.126 lfnm2masn [Golgi apparatus] + 0.023 lnm2masn [Golgi apparatus] + 0.023 keratan sulfate i biosynthesis, precursor 1 [Golgi apparatus] + 2 IgG Heavy Chain [endoplasmic reticulum] + 2 IgG Light Chain [endoplasmic reticulum] → IgG [Golgi apparatus]

7. Igg lc (igg_lc)
   6 l-argininium(1+) [cytosol] + 6 l-aspartate(1-) [cytosol] + 214 atp c10h12n5o13p3 [cytosol] + 7 l-asparagine [cytosol] + 425 h2o [cytosol] + 12 l-glutamine [cytosol] + 11 l-glutamate(1-) [cytosol] + 15 l-alanine [cytosol] + 13 l-proline [cytosol] + l-methionine [cytosol] + 3 l-histidine [cytosol] + 35 l-serine [cytosol] + 13 glycine [cytosol] + 17 l-threonine [cytosol] + 5 l-cysteine [cytosol] + 7 l-isoleucine [cytosol] + 13 l-leucine [cytosol] + 13 l-lysinium(1+) [cytosol] + 7 l-phenylalanine [cytosol] + 4 l-tryptophan [cytosol] + 9 l-tyrosine [cytosol] + 16 l-valine [cytosol] + 424 gtp c10h12n5o14p3 [cytosol] → 213 amp c10h12n5o7p [cytosol] + 425 H+ [cytosol] + 213 diphosphate [cytosol] + 425 phosphate [cytosol] + adp c10h12n5o10p2 [cytosol] + 424 gdp c10h12n5o11p2 [cytosol] + IgG Light Chain [endoplasmic reticulum]

8. Lipid droplet formation (HMR_0031)
   0.0024 1-alkyl 2-acylglycerol 3-phosphocholine + 0.005 chsterol c + 0.19 Diacylglycerol + 0.0014 lysophosphatidylethanolamine + 0.0016 1-phosphatidyl-1d-myo-inositol(1-) + 0.0092 phosphatidylcholine + 0.0034 phosphatidylethanolamine + 0.0002 phosphatidylserine + 0.0004 sphingomyelin betaine + 0.34 cholesterol ester + 0.44 triacylglycerol-ld-pool + 0.0006 lysophosphatidylcholine + 0.005 r total 2 position + 0.0008 1-alkenyl 2-acylglycerol 3-phosphoethanolamine plasmalogen → lipid-droplet  (cytosol)
   Genes: Plin3 or Fitm1 or Plin2 or Plin4 or Plin1 or Bscl2 or Cidea or Fitm2

9. Lipid droplet degradation (HMR_0032)
   lipid-droplet → 0.0024 1-alkyl 2-acylglycerol 3-phosphocholine + 0.005 chsterol c + 0.19 Diacylglycerol + 0.0014 lysophosphatidylethanolamine + 0.0016 1-phosphatidyl-1d-myo-inositol(1-) + 0.0092 phosphatidylcholine + 0.0034 phosphatidylethanolamine + 0.0002 phosphatidylserine + 0.0004 sphingomyelin betaine + 0.34 cholesterol ester + 0.44 triacylglycerol-ld-pool + 0.0006 lysophosphatidylcholine + 0.005 r total 2 position + 0.0008 1-alkenyl 2-acylglycerol 3-phosphoethanolamine plasmalogen  (cytosol)
   Genes: Prkaca or Prkacb or Fabp4 or Ppp1ca or Ppp1cc or Ppp1cb

Genes: Bmp1, Apoa1, Plin3, Fitm1, Plin2, Plin4, Plin1, Bscl2, Cidea, Fitm2, Prkaca, Prkacb, Fabp4, Ppp1ca, Ppp1cc, Ppp1cb, Ndufab1, Tfrc, Gyg1